Cholesterol metabolism in Mitsuokella jalaludinii DSM 13811
Subsystem of AGORA2 Mitsuokella jalaludinii DSM 13811, a genome-scale metabolic model of Mitsuokella jalaludinii DSM 13811, version 2.01. It holds 4 reactions and 3 genes.
Reactions are grouped by the subsystem they have in other AGORA2 strains.

1. Dimethylallyltranstransferase (DMATT), EC 2.5.1.1
   Dimethylallyl diphosphate + Isopentenyl diphosphate => Geranyl diphosphate + Diphosphate  (cytoplasm)
   Genes: g.241944.CDS.1178 and g.241944.CDS.1178 and g.241944.CDS.1178 and unknown gene
   Rhea 22411; KEGG R01658; MetaNetX MNXR97512

2. Geranyltranstransferase (GRTT), EC 2.5.1.10
   Geranyl diphosphate + Isopentenyl diphosphate => Farnesyl diphosphate + Diphosphate  (cytoplasm)
   Genes: (g.241944.CDS.1178 and g.241944.CDS.1178 and unknown gene and g.241944.CDS.1178) or g.241944.CDS.1178
   Rhea 19364; KEGG R02003; MetaNetX MNXR99634

3. Farnesyltranstransferase (FRTT), EC 2.5.1.29
   Farnesyl diphosphate + Isopentenyl diphosphate => 2-trans,6-trans,10-trans-geranylgeranyl diphosphate(3-) + Diphosphate  (cytoplasm)
   Genes: g.241944.CDS.1178 or g.241944.CDS.436
   MetaNetX MNXR55435

4. Farnesyltranstransferase (Trans, Trans, Cis-Geranylgeranyl Diphosphate-Generating) (FT), EC 2.5.1.-
   Farnesyl diphosphate + Isopentenyl diphosphate => Diphosphate + trans,trans,cis-Geranylgeranyl diphosphate  (cytoplasm)
   Genes: g.241944.CDS.1509
   MetaNetX MNXR99666